Miscellaneous in Homo sapiens
Subsystem of blankName (saracardoso/Metabolic_Models), a genome-scale metabolic model of Homo sapiens. It holds 53 reactions and 68 genes.

1. MAR05407, EC 4.2.1.1
   CO2 + H2O → carbonate  (extracellular)
   Genes: CA12 or CA2 or CA9 or CA14 or CA6 or CA1 or NAE1 or CA3 or CA4 or CA7 or CA5B or CA5A or CA8 or CA13
   Evidence: PMID 10938543, 11493685, 12713833, 12747791, 14640555, 17259996, 17504134, 17826101, 7011879, 7672338 Closed in the default model.

2. MAR05409
   carbonate → H+ + HCO3-  (extracellular) Closed in the default model.

3. MAR03955, EC 4.2.1.1
   CO2 + H2O → H+ + HCO3-  (cytosol)
   Genes: CA12 or CA2 or CA9 or CA14 or CA6 or CA1 or NAE1 or CA3 or CA4 or CA7 or CA5B or CA5A or CA8 or CA13 Closed in the default model.

4. MAR08749
   H+ + HCO3- → carbonate  (cytosol) Closed in the default model.

5. MAR03984, EC 1.11.1.6
   2 H2O2 → 2 H2O + O2  (peroxisome)
   Genes: CAT or ABTB2
   Evidence: PMID 12054464, 1657986

6. MAR04201, EC 1.11.1.6, 1.11.1.7
   H2O2 + methanol → formaldehyde + 2 H2O  (cytosol)
   Genes: PRDX6 or EPX or CAT or PXDN or PXDNL or LPO
   Evidence: PMID 12054464 Closed in the default model.

7. MAR04202, EC 1.1.1.244
   methanol + NAD+ → formaldehyde + H+ + NADH  (cytosol)
   Genes: ADHFE1 or ADH6 or PTGR3 or ADH1A or ADH7 or ADH1B or ADH5 or ADH4 or ADH1C Closed in the default model.

8. MAR05127
   NH4+ → H+ + NH3  (cytosol) Closed in the default model.

9. MAR05128
   NH4+ ⇌ H+ + NH3  (extracellular)

10. MAR05363, EC 3.6.1.25
   H2O + triphosphate → H+ + Pi + PPi  (cytosol)
   Evidence: PMID 11278456

11. MAR05406, EC 4.2.1.1
   CO2 + H2O → carbonate  (cytosol)
   Genes: CA12 or CA2 or CA9 or CA14 or CA6 or CA1 or NAE1 or CA3 or CA4 or CA7 or CA5B or CA5A or CA8 or CA13
   Evidence: PMID 10938543, 11493685, 12713833, 12747791, 14640555, 17259996, 17504134, 17826101, 7011879, 7672338 Closed in the default model.

12. MAR07794
   H2O + PPi → H+ + 2 Pi  (nucleus)
   Genes: LHPP or PPA2 or PRUNE1 or PPA1

13. MAR08617
   H2O + triphosphate → H+ + Pi + PPi  (mitochondria)

14. MAR08750
   H+ + HCO3- → carbonate  (mitochondria) Closed in the default model.

15. MAR08751, EC 4.2.1.1
   CO2 + H2O → carbonate  (mitochondria)
   Genes: CA5B or CA5A Closed in the default model.

16. MAR08752, EC 1.11.1.7, 1.11.1.8, 1.11.2.2
   H2O2 + methanol → formaldehyde + 2 H2O  (lysosome)
   Genes: MPO or TPO or PRDX6 or EPX or LPO Closed in the default model.

17. Thioredoxin (Ubiquinone 10) Reductase (NADPH), EC 1.8.1.9
   H+ + NADPH + ubiquinone → NADP+ + ubiquinol  (cytosol)
   Genes: TXNRD1
   Evidence: PMID 12435734, 8577704, 8999974

18. Thioredoxin (Ubiquinone 10) Reductase (NADH), EC 1.8.1.9
   H+ + NADH + ubiquinone → NAD+ + ubiquinol  (cytosol)
   Genes: TXNRD1
   Evidence: PMID 12435734, 8577704, 8999974

19. Steroyl Coenzyme A, Hydrogen-Donor:Oxygen Oxidoreductase Polyunsaturated Fatty Acid Biosynthesis, EC 1.14.19.1
   2 ferrocytochrome B5 + 2 H+ + O2 + palmitoyl-CoA → 2 ferricytochrome B5 + 2 H2O + palmitoleoyl-CoA  (cytosol)
   Genes: SCD or SCD5
   Evidence: PMID 15907797, 17530838, 18286258 Closed in the default model.

20. Steroyl Coenzyme A, Hydrogen-Donor:Oxygen Oxidoreductase Polyunsaturated Fatty Acid Biosynthesis, EC 1.14.19.1
   2 ferrocytochrome B5 + 2 H+ + O2 + stearoyl-CoA → 2 ferricytochrome B5 + 2 H2O + oleoyl-CoA  (cytosol)
   Genes: SCD or SCD5
   Evidence: PMID 15907797, 17530838, 18286258 Closed in the default model.

21. 2-Amino-4-Hydroxy-6- (Erythro-1, 2, 3-Trihydroxypropyl) Dihydropteridine Triphosphate Phosphohydrolase (Alkaline Optimum), EC 3.1.3.1
   3 H2O + 6-[(1S,2R)-1,2-dihydroxy-3-triphosphooxypropyl]-7,8-dihydropterin → dihydroneopterin + 2 H+ + 3 Pi  (extracellular)
   Genes: ALPL
   Evidence: PMID 1730777 Closed in the default model.

22. 3, 4-Dihydroxymandelaldehyde:NAD+ Oxidoreductase Tyrosine Metabolism, EC 1.2.1.5
   H2O + NAD+ + 3,4-dihydroxymandelaldehyde → 2 H+ + NADH + 3,4-dihydroxymandelate  (mitochondria)
   Genes: ALDH3B1 or ALDH3A1 or ALDH3B2 or ALDH1A3
   Evidence: PMID 10424772, 11958479, 3466164 Closed in the default model.

23. 3, 4-Dihydroxymandelaldehyde:NADP+ Oxidoreductase Tyrosine Metabolism, EC 1.2.1.5
   H2O + NADP+ + 3,4-dihydroxymandelaldehyde → 2 H+ + NADPH + 3,4-dihydroxymandelate  (mitochondria)
   Genes: ALDH3B1 or ALDH3A1 or ALDH3B2 or ALDH1A3
   Evidence: PMID 11790142, 12604221 Closed in the default model.

24. 3-Methoxy-4-Hydroxyphenylacetaldehyde:NAD+ Oxidoreductase Tyrosine Metabolism, EC 1.2.1.5
   H2O + NAD+ + 3-methoxy-4-hydroxyphenylacetaldehyde → 2 H+ + NADH + homovanillate  (mitochondria)
   Genes: ALDH3B1 or ALDH3A1 or ALDH3B2 or ALDH1A3
   Evidence: PMID 17379813, 18621017 Closed in the default model.

25. 3-Methoxy-4-Hydroxyphenylacetaldehyde:NADP+ Oxidoreductase Tyrosine Metabolism, EC 1.2.1.5
   H2O + NADP+ + 3-methoxy-4-hydroxyphenylacetaldehyde → 2 H+ + NADPH + homovanillate  (mitochondria)
   Genes: ALDH3B1 or ALDH3A1 or ALDH3B2 or ALDH1A3
   Evidence: PMID 1898068 Closed in the default model.

26. 3-Methoxy-4-Hydroxyphenylglycolaldehyde:NAD+ Oxidoreductase Tyrosine Metabolism, EC 1.2.1.5
   H2O + NAD+ + 3-methoxy-4-hydroxyphenylglycolaldehyde → 2 H+ + NADH + vanillylmandelate  (mitochondria)
   Genes: ALDH3B1 or ALDH3A1 or ALDH3B2 or ALDH1A3
   Evidence: PMID 17379813, 18621017 Closed in the default model.

27. 3-Methoxy-4-Hydroxyphenylglycolaldehyde:NADP+ Oxidoreductase Tyrosine Metabolism, EC 1.2.1.5
   H2O + NADP+ + 3-methoxy-4-hydroxyphenylglycolaldehyde → 2 H+ + NADPH + vanillylmandelate  (mitochondria)
   Genes: ALDH3B1 or ALDH3A1 or ALDH3B2 or ALDH1A3
   Evidence: PMID 17379813, 18621017 Closed in the default model.

28. Uroporphyrinogen I Carboxy-Lyase, EC 4.1.1.37
   4 H+ + uroporphyrinogen I ⇌ 4 CO2 + coproporphyrinogen I  (extracellular)
   Genes: UROD
   Evidence: PMID 17360334

29. Sterol O-Acyltransferase, EC 2.3.1.26
   cholesterol + (2E)-hexadecenoyl-CoA → cholesterol-ester-palmn + CoA  (endoplasmic reticulum)
   Genes: SOAT1 or SOAT2
   Evidence: PMID 2760547, 7822296, 9242919 Closed in the default model.

30. Glycerol-3-Phosphate 1-O-Acyltransferase, EC 2.3.1.15
   sn-glycerol-3-phosphate + (2E)-hexadecenoyl-CoA → 1-acylglycerol-3P-palmn + CoA  (cytosol)
   Genes: GPAT3 or GPAT4
   Evidence: PMID 12573444, 17170135, 17389595

31. D-Galactosyl-N-Acetyl-D-Galactosaminyl- (N-Acetylneuraminyl)-D- Galactosyl-D-Glucosylceramide Galactohydrolase, EC 3.2.1.23
   H2O + GM1 → galactose + GM2  (extracellular)
   Genes: GLB1
   Evidence: PMID 12133002, 4475632, 5810070

32. Acyl-CoA Oxidase, EC 1.3.3.6
   butyryl-CoA + ubiquinone → crotonyl-CoA + ubiquinol  (mitochondria)
   Genes: ACOX3 or ACOX1
   Evidence: PMID 17603022, 1774065, 3597357, 6240978, 7876265 Closed in the default model.

33. Long-Chain-Acyl Coenzyme A Dehydrogenase, EC 2.3.1.86
   gamma-linolenoyl-CoA + 4 H+ + 2 malonyl-CoA + 2 NADPH + 2 O2 → 4 CO2 + 2 CoA + dihomo-gamma-linolenoyl-CoA + 2 H2O + 2 NADP+  (endoplasmic reticulum) Closed in the default model.

34. Dihydrolipoyl Dehydrogenase, EC 1.8.1.4
   H+ + H2O2 + thiocyanate ⇌ H2O + hypothiocyanite  (extracellular)
   Genes: LPO
   Evidence: PMID 11013238, 9665099

35. RE0936E
   H2O + beta-casomorphin → isoleucine + beta-casomorphin (1-6)  (extracellular)
   Genes: ACE2
   Evidence: PMID 10969042, 11815627 Closed in the default model.

36. RE0937E, EC 3.1.6.2
   H2O + neocasomorphin → isoleucine + neocasomorphin (1-5)  (extracellular)
   Genes: ACE2
   Evidence: PMID 10969042, 11815627 Closed in the default model.

37. RE0938E
   H2O + apelin-13 → phenylalanine + apelin-(1-12)  (extracellular)
   Genes: ACE2
   Evidence: PMID 10969042, 11384769, 11815627 Closed in the default model.

38. Peroxidase, EC 1.11.1.7
   3 H2O2 + 2 Cyanosulfurous Acid Anion → 6 H+ + 2 H2O + 2 sulfite + 2 Cyanate  (extracellular)
   Genes: LPO
   Evidence: PMID 11013238

39. 2',3'-Cyclic-Nucleotide 3'-Phosphodiesterase, EC 3.1.4.37
   H2O + 2,3-cyclic-UMP ⇌ H+ + 3-UMP  (extracellular)
   Genes: CNP
   Evidence: PMID 12225906

40. Chymase, EC 3.4.21.39
   2 H2O + kinetensin → leucine + phenylalanine + kinetensin 1-7  (extracellular)
   Genes: CMA1
   Evidence: PMID 1800960 Closed in the default model.

41. Carboxypeptidase A, EC 3.4.17.1
   H2O + kinetensin → leucine + kinetensin 1-8  (extracellular)
   Genes: CPA1 or CPA2 or CPA5 or CPA6
   Evidence: PMID 1800960 Closed in the default model.

42. Carboxypeptidase A, EC 3.4.17.1
   H2O + neuromedin N → leucine + neuromedin N(1-4)  (extracellular)
   Genes: CPA1 or CPA2 or CPA5 or CPA6
   Evidence: PMID 1309362 Closed in the default model.

43. Peptidyl-Dipeptidase A, EC 3.4.15.1
   H2O + N-acetyl-seryl-aspartyl-lysyl-proline → N-acetyl-seryl-aspartate + lysyl-proline  (extracellular)
   Genes: ACE2 or ACE
   Evidence: PMID 11244003 Closed in the default model.

44. Peroxidase, EC 1.11.1.7
   chloride + H+ + H2O2 ⇌ H2O + hypochlorite  (extracellular)
   Genes: LPO
   Evidence: PMID 10753880

45. Peroxidase, EC 1.11.1.7
   H+ + nitrite + hypochlorite ⇌ H2O + nitryl-chloride  (extracellular)
   Genes: LPO
   Evidence: PMID 9450756

46. Beta-Glucuronidase, EC 3.2.1.31
   H2O + gamma-CEHC-glucuronide ⇌ H+ + glucuronate + gamma-carboxyethyl-hydroxychroman  (extracellular)
   Genes: KL
   Evidence: PMID 10191290

47. Beta-Glucuronidase, EC 3.2.1.31
   H2O + alpha-CEHC-glucuronide → H+ + glucuronate + 3-carboxy-alpha-chromanol  (extracellular)
   Genes: KL
   Evidence: PMID 10191290, 10690708, 11087858, 11818531 Closed in the default model.

48. P-Cresol Sulfate Formation from P-Cresol
   PAPS + P-Cresol → PAP + P-Cresol Sulfate  (cytosol)
   Genes: SULT1A1
   Evidence: PMID 19667173, 22306194 Closed in the default model.

49. Oxaloacetate Decarboxylase
   H+ + OAA → CO2 + pyruvate  (cytosol) Closed in the default model.

50. Transport of De-Fuc Form of Pa6, Lysosomal
   de-Fuc form of PA6 (wo peptide linkage) [cytosol] → de-Fuc form of PA6 (wo peptide linkage) [lysosome] Closed in the default model.

51. 2-Deoxyuridine 5-Diphosphate:Oxidized-Thioredoxin 2-Oxidoreductase, EC 1.17.4.1
   dADP + H2O + oxidized thioredoxin → ADP + thioredoxin  (mitochondria)
   Genes: (RRM2B and TXN2 and RRM1 and RRM2) or (RRM2B and TXN and RRM1 and RRM2)
   Evidence: PMID 5553404, 5671058

52. NADPH:Oxidized-Thioredoxin Oxidoreductase, EC 1.8.1.9
   NADP+ + thioredoxin → H+ + NADPH + oxidized thioredoxin  (mitochondria)
   Genes: TXNRD2 or TXNRD1
   Evidence: PMID 5553404, 5671058

53. 2-Deoxyuridine 5-Diphosphate:Oxidized-Thioredoxin 2-Oxidoreductase, EC 1.17.4.1
   dGDP + H2O + oxidized thioredoxin → GDP + thioredoxin  (mitochondria)
   Genes: (RRM2B and TXN2 and RRM1 and RRM2) or (RRM2B and TXN and RRM1 and RRM2)
   Evidence: PMID 5553404, 5671058